Propanoate metabolism in Lactobacillus sp. UMNPBX12
Subsystem of Lactobacillus sp. UMNPBX12 (Tjmoutinho/Lactobacillus), a genome-scale metabolic model of Lactobacillus sp. UMNPBX12. It holds 6 reactions and 11 genes.
The model file names no subsystems; reactions are grouped by the subsystem or pathway that their identifiers have in BiGG, VMH, KEGG or MetaCyc, so a group may be only a fragment of its pathway.

reaction | equation | compartment | EC | gene rule | PMID
(S)-2-Methyl-3-oxopropanoyl-CoA:pyruvate carboxyltransferase | Pyruvate + D-methylmalonyl-CoA ⇌ Oxaloacetate + Propionyl-CoA | cytosol | 2.1.3.1 | 2042035_._3_._peg_._1950 | -
Malonyl-CoA:pyruvate carboxytransferase | Pyruvate + Malonyl-CoA ⇌ Acetyl-CoA + Oxaloacetate | cytosol | 2.1.3.1 | 2042035_._3_._peg_._1950 | -
propanoyl-CoA:phosphate propanoyltransferase | Phosphate + Propionyl-CoA ⇌ CoA + Propionyl phosphate | cytosol | 2.3.1.-, 2.3.1.222, 2.3.1.8 | 2042035_._3_._peg_._1024 | -
ATP:propanoate phosphotransferase | ATP + Propionate ⇌ ADP + Propionyl phosphate | cytosol | 2.7.2.1, 2.7.2.15 | 2042035_._3_._peg_._1057 or 2042035_._3_._peg_._1309 or 2042035_._3_._peg_._1603 or 2042035_._3_._peg_._891 or 2042035_._3_._peg_._892 | -
3-oxopropanoate:NADP+ oxidoreductase (CoA-malonylating) | NADP + CoA + 3-Oxopropanoate ⇌ NADPH + H+ + Malonyl-CoA | cytosol | 1.2.1.-, 1.2.1.18, 1.2.1.75 | 2042035_._3_._peg_._1177 | -
2-Hydroxybutyrate:NAD+ oxidoreductase | NAD + 2-Hydroxybutyrate ⇌ NADH + H+ + 2-Oxobutyrate | cytosol | 1.1.1.27 | 2042035_._3_._peg_._1191 or 2042035_._3_._peg_._830 or 2042035_._3_._peg_._857 | -

Genes: 2042035_._3_._peg_._1950, 2042035_._3_._peg_._1177, 2042035_._3_._peg_._1024, 2042035_._3_._peg_._1057, 2042035_._3_._peg_._1309, 2042035_._3_._peg_._1603, 2042035_._3_._peg_._891, 2042035_._3_._peg_._892, 2042035_._3_._peg_._1191, 2042035_._3_._peg_._830, 2042035_._3_._peg_._857